AGORA2 Streptococcus agalactiae CCUG 37736: Nucleotide interconversion
Organism: Streptococcus agalactiae CCUG 37736
70 reactions and 49 genes.

- 2,3-cyclic UMP(1-) + H2O -> 3-UMP(2-) + H+ in the cytosol. 2,3-Cyclic UMP 3-nucleotidohydrolase (EC 3.1.4.16), encoded by WP_000033913.1 or SAG0059_RS114330.
- 2,3-Cyclic CMP + H2O -> 3-cmp + H+ in the cytosol. 2,3-Cyclic CMP 3-nucleotidohydrolase (EC 3.1.4.16), encoded by SAG0059_RS114330 or WP_000033913.1.
- 2,3-Cyclic AMP + H2O -> 3-AMP(2-) + H+ in the cytosol. 2,3-Cyclic AMP 3-nucleotidohydrolase (EC 3.1.4.16), encoded by SAG0059_RS114330 or WP_000033913.1.
- 2,3-Cyclic GMP + H2O -> 3-GMP + H+ in the cytosol. 2,3-Cyclic GMP 3-nucleotidohydrolase (EC 3.1.4.16), encoded by SAG0059_RS114330 or WP_000033913.1.
- AMP + ATP <-> 2 ADP in the cytosol. Adenylate Kinase (EC 2.7.4.3), encoded by 1105258.3.1866_17.peg.
- AMP + GTP <-> ADP + GDP in the cytosol. Adentylate Kinase (GTP) (EC 2.7.4.10, 2.7.4.4), encoded by 1105258.3.1866_17.peg.
- ATP -> 3,5-cyclic AMP(1-) + Diphosphate in the cytosol. Adenylate Cyclase (EC 4.6.1.1), encoded by (SAG0059_RS117760 or WP_000149079.1) or (WP_000149079.1 or SAG0059_RS117760).
- ADPribose + H2O -> AMP + 2 H+ + alpha-D-Ribose 5-phosphate in the cytosol. ADPribose Diphosphatase (EC 3.6.1.13), encoded by SAG0059_RS114225 or QOR44_RS07540 [WP_000344991.1].
- H2O + adenosine 3,5-bismonophosphate(4-) -> AMP + phosphate in the cytosol. 3, 5-Bisphosphate Nucleotidase (EC 3.1.3.7, 3.1.3.97), no gene assigned.
- ATP + Cytidine -> ADP + CMP + H+ in the cytosol. ATPcytidine 5-Phosphotransferase (EC 2.7.1.213, 2.7.1.48), encoded by SAG0059_RS113095 or WP_001227819.1.
- Cytidine + GTP -> CMP + GDP + H+ in the cytosol. cytidine kinase (GTP) (EC 2.7.1.213, 2.7.1.48), encoded by SAG0059_RS113095 or WP_001227819.1.
- ATP + CMP <-> ADP + CDP in the cytosol. Cytidylate Kinase (CMP) (EC 2.7.4.14, 2.7.4.25), encoded by cmk [WP_001084720.1] or SAG0059_RS110990.
- AMP + CTP <-> ADP + CDP in the cytosol. adenylate kinase (CTP), encoded by 1105258.3.1866_17.peg.
- ATP + CDP <-> ADP + CTP in the cytosol. Nucleoside-Diphosphate Kinase (ATP:CDP) (EC 2.7.4.6), encoded by SAG0059_RS116905 or WP_000438312.1.
- CTP + Reduced thioredoxin -> dCTP + H2O + Oxidized thioredoxin in the cytosol. ribonucleoside-triphosphate reductase (CTP) (EC 1.17.4.2), encoded by SAG0059_RS111655.
- AMP + dCTP <-> ADP + dCDP in the cytosol. adenylate kinase (dCTP), encoded by 1105258.3.1866_17.peg.
- ATP + dCMP <-> ADP + dCDP in the cytosol. Cytidylate Kinase (dCMP) (EC 2.7.4.13, 2.7.4.14, 2.7.4.25), encoded by cmk [WP_001084720.1] or SAG0059_RS110990.
- ATP + dCDP <-> ADP + dCTP in the cytosol. Nucleoside-Diphosphate Kinase (ATP:dCDP) (EC 2.7.4.6), encoded by SAG0059_RS116905 or WP_000438312.1.
- CDP + Reduced thioredoxin -> dCDP + H2O + Oxidized thioredoxin in the cytosol. Ribonucleoside-Diphosphate Reductase (CDP) (EC 1.17.4.1), encoded by (SAG0059_RS118290 or SAG0059_RS113055) and (SAG0059_RS118295 or SAG0059_RS114335) and (SAG0059_RS113060 or SAG0059_RS118300).
- ATP + Deoxyuridine -> ADP + dUMP + H+ in the cytosol. Deoxyuridine Kinase (ATP:Deoxyuridine) (EC 2.7.1.145, 2.7.1.21), encoded by WP_017645239.1 or SAG0059_RS117680.
- dUMP + 5,10-Methylenetetrahydrofolate -> 7,8-Dihydrofolate + dTMP in the cytosol. Thymidylate Synthase (EC 2.1.1.45), encoded by 1105258.3.1959_20.peg.
- ATP + dTMP -> ADP + dTDP in the cytosol. DTMP Kinase (EC 2.7.4.12, 2.7.4.13, 2.7.4.9), encoded by WP_000715592.1 or SAG0059_RS114080.
- AMP + dTTP <-> ADP + dTDP in the cytosol. adenylate kinase (dTTP), encoded by 1105258.3.1866_17.peg.
- ATP + dTDP <-> ADP + dTTP in the cytosol. Nucleoside-Diphosphate Kinase (ATP:dTDP) (EC 2.7.4.6), encoded by SAG0059_RS116905 or WP_000438312.1.
- ATP + dUMP <-> ADP + dUDP in the cytosol. ATP:dUMP Phosphotransferase (EC 3.2.1.18), encoded by gmk [WP_000003861.1] or SAG0059_RS119420.
- AMP + dUTP <-> ADP + dUDP in the cytosol. adenylate kinase (dUTP), encoded by 1105258.3.1866_17.peg.
- ATP + dUDP <-> ADP + dUTP in the cytosol. Nucleoside-Diphosphate Kinase (ATP:dUDP) (EC 2.7.4.6), encoded by SAG0059_RS116905 or WP_000438312.1.
- Deoxyuridine + phosphate <-> 2-Deoxy-D-ribose 1-phosphate + uracil in the cytosol. Deoxyuridine Phosphorylase (EC 2.4.2.1, 2.4.2.2, 2.4.2.3, 2.4.2.4), encoded by (SAG0059_RS116280 or SAG0059_RS116270) or (WP_000173383.1 or WP_000022110.1).
- ATP + GDP <-> ADP + GTP in the cytosol. Nucleoside-Diphosphate Kinase (ATP:GDP) (EC 2.7.4.6), encoded by SAG0059_RS116905 or WP_000438312.1.
- ATP + dIDP <-> ADP + dITP(4-) in the cytosol. Nucleoside-Diphosphate Kinase (ATP:DIDP) (EC 2.7.4.6), encoded by WP_000438312.1.
- ATP + UDP <-> ADP + UTP in the cytosol. Nucleoside-Diphosphate Kinase (ATP:UDP) (EC 2.7.4.6), encoded by 1105258.3.787_16.peg.
- ATP + Ammonium + UTP -> ADP + CTP + 2 H+ + phosphate in the cytosol. CTP Synthase (NH3) (EC 6.3.4.2), encoded by SAG0059_RS119745 or (SAG0059_RS116625 or WP_000514053.1).
- Cytidine + UTP -> CMP + H+ + UDP in the cytosol. UTPcytidine 5-phosphotransferase (EC 2.7.1.48), encoded by SAG0059_RS113095 or WP_001227819.1.
- Reduced thioredoxin + UTP -> dUTP + H2O + Oxidized thioredoxin in the cytosol. ribonucleoside-triphosphate reductase (UTP) (EC 1.17.4.2), encoded by SAG0059_RS111655.
- AMP + UTP <-> ADP + UDP in the cytosol. Uridine triphosphate:AMP phosphotransferase (EC 2.7.4.10), encoded by 1105258.3.1866_17.peg.
- ATP + Nucleoside phosphate <-> ADP + Nucleoside diphosphate in the cytosol. ATP:nucleoside-phosphate phosphotransferase, encoded by SAG0059_RS119420 or gmk [WP_000003861.1].
- AMP + H2O -> Adenosine + phosphate in the cytosol. 5-Nucleotidase (AMP) (EC 3.1.3.5), encoded by SAG0059_RS111305.
- Adenosine + ATP -> ADP + AMP + H+ in the cytosol. Adenosine Kinase (EC 2.7.1.20, 2.7.1.74), encoded by SAG0059_RS116145 or coaE [WP_000930246.1].
- Adenosine + phosphate <-> Adenine + alpha-D-Ribose 1-phosphate in the cytosol. Purine-Nucleoside Phosphorylase (Adenosine) (EC 2.4.2.1), encoded by (SAG0059_RS116270 or SAG0059_RS116280) or (WP_000022110.1 or WP_000173383.1).
- phosphate + xanthosine <-> alpha-D-Ribose 1-phosphate + Xanthine in the cytosol. Purine-Nucleoside Phosphorylase (Xanthosine) (EC 2.4.2.-, 2.4.2.1), encoded by (SAG0059_RS116280 or SAG0059_RS116270) or (WP_000173383.1 or WP_000022110.1).
- ADP + Reduced thioredoxin -> dADP + H2O + Oxidized thioredoxin in the cytosol. Ribonucleoside-Diphosphate Reductase (ADP) (EC 1.17.4.1), encoded by (SAG0059_RS113055 or SAG0059_RS118290) and (SAG0059_RS113060 or SAG0059_RS118300) and (SAG0059_RS118295 or SAG0059_RS114335).
- AMP + dATP <-> ADP + dADP in the cytosol. adenylate kinase (dATP), encoded by 1105258.3.1866_17.peg.
- dATP + GMP <-> dADP + GDP in the cytosol. guanylate kinase (GMPdATP) (EC 2.7.4.8), encoded by gmk [WP_000003861.1] or SAG0059_RS119420.
- ATP + dADP <-> ADP + dATP in the cytosol. Nucleoside-Diphosphate Kinase (ATP:dADP) (EC 2.7.4.6), encoded by SAG0059_RS116905 or WP_000438312.1.
- ATP + dAMP(2-) <-> ADP + dADP in the cytosol. ATP:AMP Phosphotransferase Ec:2.7.4.11, encoded by SAG0059_RS111845 or WP_001050424.1.
- GDP + Reduced thioredoxin -> dGDP + H2O + Oxidized thioredoxin in the cytosol. Ribonucleoside-Diphosphate Reductase (GDP) (EC 1.17.4.1), encoded by (SAG0059_RS118300 or SAG0059_RS113060) and (SAG0059_RS118295 or SAG0059_RS114335) and (SAG0059_RS113055 or SAG0059_RS118290).
- AMP + dGTP <-> ADP + dGDP in the cytosol. adenylate kinase (dGTP), encoded by 1105258.3.1866_17.peg.
- ATP + dGMP <-> ADP + dGDP in the cytosol. Deoxyguanylate Kinase (dGMP:ATP) (EC 2.7.4.12, 2.7.4.13, 2.7.4.8), encoded by (gmk [WP_000003861.1] or SAG0059_RS119420) or (SAG0059_RS119420 or gmk [WP_000003861.1]).
- ATP + dGDP <-> ADP + dGTP in the cytosol. Nucleoside-Diphosphate Kinase (ATP:dGDP) (EC 2.7.4.6), encoded by SAG0059_RS116905 or WP_000438312.1.
- dGTP + H2O -> Deoxyguanosine + triphosphate(5-) in the cytosol. Nucleoside triphosphate tripolyhydrolase (EC 3.1.5.1), encoded by SAG0059_RS112235.
- ATP + Deoxyguanosine -> ADP + dGMP + H+ in the cytosol. ATP:Deoxyguanosine 5-Phosphotransferase (EC 2.7.1.113), encoded by ((WP_000909520.1 or SAG0059_RS115055) and SAG0059_RS115055) or SAG0059_RS115055.
- dGMP + H2O -> Deoxyguanosine + phosphate in the cytosol. 5-Nucleotidase (dGMP) (EC 3.1.3.5, 3.1.3.89), encoded by SAG0059_RS111305.
- AMP + triphosphate(5-) <-> ADP + Diphosphate in the cytosol. adenylate kinase (Inorganic triphosphate) (EC 2.7.4.3), encoded by WP_001050424.1 or SAG0059_RS111845.
- Reduced thioredoxin + UDP -> dUDP + H2O + Oxidized thioredoxin in the cytosol. Ribonucleoside-Diphosphate Reductase (UDP) (EC 1.17.4.1), encoded by (SAG0059_RS118290 or SAG0059_RS113055) and (SAG0059_RS113060 or SAG0059_RS118300) and (SAG0059_RS118295 or SAG0059_RS114335).
- ATP + Reduced thioredoxin -> dATP + H2O + Oxidized thioredoxin in the cytosol. ribonucleoside-triphosphate reductase (ATP) (EC 1.17.4.2), encoded by SAG0059_RS111655.
- GTP + Reduced thioredoxin -> dGTP + H2O + Oxidized thioredoxin in the cytosol. ribonucleoside-triphosphate reductase (GTP) (EC 1.17.4.2), encoded by SAG0059_RS111655.
- ATP + Thymidine -> ADP + dTMP + H+ in the cytosol. Thymidine Kinase (ATP:Thymidine) (EC 2.7.1.145, 2.7.1.21), encoded by WP_017645239.1 or SAG0059_RS117680.
- ATP + UMP <-> ADP + UDP in the cytosol. UMP Kinase (EC 2.7.4.14, 2.7.4.22, 2.7.4.4), encoded by (WP_001050424.1 or SAG0059_RS111845) or (SAG0059_RS119420 or gmk [WP_000003861.1]).
- L-aspartate + GTP + IMP -> N6-(1,2-Dicarboxyethyl)-AMP + GDP + 2 H+ + phosphate in the cytosol. Adenylosuccinate Synthase (EC 6.3.4.4), encoded by 1105258.3.1182.peg.
- Cytidine + ITP(3-) -> CMP + H+ + IDP(3-) in the cytosol. ITPcytidine 5-phosphotransferase (EC 2.7.4.14), encoded by SAG0059_RS110990 or cmk [WP_001084720.1].
- ATP + IDP(3-) <-> ADP + ITP(3-) in the cytosol. Nucleoside-Diphosphate Kinase (ATP:IDP) (EC 2.7.4.6), encoded by SAG0059_RS116905 or WP_000438312.1.
- 2-deoxyadenosine + H2O + H+ -> Deoxyinosine + Ammonium in the cytosol. Deoxyadenosine Deaminase (EC 3.5.4.4), encoded by SAG0059_RS116380 or WP_000189636.1.
- ATP + 2-deoxyadenosine -> ADP + dAMP(2-) + H+ in the cytosol. Deoxyadenosine Kinase (EC 2.7.1.145, 2.7.1.74, 2.7.1.76), encoded by SAG0059_RS115055 and (WP_000909520.1 or SAG0059_RS115055).
- dAMP(2-) + H2O -> 2-deoxyadenosine + phosphate in the cytosol. 5-Nucleotidase (dAMP) (EC 3.1.3.5, 3.1.3.89), encoded by SAG0059_RS111305.
- ATP + GMP <-> ADP + GDP in the cytosol. Guanylate Kinase (GMP:ATP) (EC 2.7.4.8), encoded by (gmk [WP_000003861.1] or SAG0059_RS119420) or (SAG0059_RS119420 or gmk [WP_000003861.1]).
- GMP + 2 H+ + NADPH -> IMP + NADP+ + Ammonium in the cytosol. GMP Reductase (EC 1.7.1.7), encoded by 1105258.3.620.peg.
- H2O + IMP + NAD+ -> H+ + NADH + Xanthosine 5-phosphate in the cytosol. IMP Dehydrogenase (EC 1.1.1.205), encoded by 1105258.3.726_19.peg.
- ATP + L-glutamine + H2O + Xanthosine 5-phosphate -> AMP + L-glutamate + GMP + 2 H+ + Diphosphate in the cytosol. GMP Synthase (EC 6.3.5.2), encoded by 1105258.3.39_17.peg.
- GMP + H2O -> Guanosine + phosphate in the cytosol. 5-Nucleotidase (GMP) (EC 3.1.3.5), encoded by SAG0059_RS111305.
- H2O + Xanthosine 5-phosphate -> phosphate + xanthosine in the cytosol. 5-Nucleotidase (XMP) (EC 3.1.3.5), encoded by SAG0059_RS111305.

Genes: WP_000033913.1, SAG0059_RS114330, 1105258.3.1866_17.peg, WP_001050424.1, SAG0059_RS111845, SAG0059_RS117760, WP_000149079.1, SAG0059_RS116145, coaE, SAG0059_RS114225, QOR44_RS07540, 1105258.3.1182.peg, SAG0059_RS119745, SAG0059_RS116625, WP_000514053.1, SAG0059_RS113095, WP_001227819.1, SAG0059_RS110990, cmk, SAG0059_RS116380, WP_000189636.1, SAG0059_RS115055, WP_000909520.1, gmk, SAG0059_RS119420, WP_000715592.1, SAG0059_RS114080, WP_017645239.1, SAG0059_RS117680, SAG0059_RS116280, SAG0059_RS116270, WP_000173383.1, WP_000022110.1, 1105258.3.620.peg, 1105258.3.39_17.peg, 1105258.3.726_19.peg, SAG0059_RS116905, WP_000438312.1, 1105258.3.787_16.peg, SAG0059_RS111305, SAG0059_RS112235, SAG0059_RS113055, SAG0059_RS118290, SAG0059_RS113060, SAG0059_RS118300, SAG0059_RS118295, SAG0059_RS114335, SAG0059_RS111655, 1105258.3.1959_20.peg